One subsystem of Genome-scale model of Yarrowia lipolytica W29 (yhong075-sketch/iyali26_gem), a genome-scale metabolic model of Yarrowia lipolytica: 5 reactions and 4 genes.

1. galactokinase, EC 2.7.1.6
   ATP + D-galactose -> 2 H+_p+1 + ADP + alpha-D-galactose 1-phosphate  (cytoplasm)
   Genes: YALI1_C18258g

2. galactose-1-phosphate uridylyltransferase, EC 2.7.7.10, 2.7.7.64, 2.7.7.9
   2 H+_p+1 + UTP + alpha-D-galactose 1-phosphate -> diphosphate + UDP-D-galactose  (cytoplasm)
   Genes: YALI1_F31405g

3. UDPglucose 4-epimerase, EC 5.1.3.2
   UDP-D-glucose + 2 H+_p+1 <-> UDP-D-galactose  (cytoplasm)
   Genes: COBRAProtein655

4. UDPglucose--hexose-1-phosphate uridylyltransferase, EC 2.7.7.12
   UDP-D-glucose + alpha-D-galactose 1-phosphate + 4 H+_p+1 <-> UDP-D-galactose + D-glucose 1-phosphate  (cytoplasm)
   Genes: YALI1_F31405g

5. UTP-glucose-1-phosphate uridylyltransferase, EC 2.7.7.9
   UTP + D-glucose 1-phosphate <-> 2 H+_p+1 + UDP-D-glucose + diphosphate  (cytoplasm)
   Genes: YALI1_A02775g

Subsystem: Galactose metabolism